Pathway: Mycolic acid biosynthesis - Mycobacterium marinum E11
KEGG pathway mmae00074
Organism: Mycobacterium marinum E11 (Prokaryotes > Bacteria > Actinomycetota > Mycobacterium)
Genes are placed on KEGG's reference pathway by orthology. The organism may not use every step.
Only part of this genome's gene assignments is listed here.
Class: Metabolism > Lipid metabolism

Meromycolic acid biosynthesis, initiation and elongation FAS II (KasA and KasB) (module M00886, complete in this genome)
1) Acetyl-CoA => Malonyl-CoA. ATP + Acetyl-CoA + HCO3- <=> ADP + Orthophosphate + Malonyl-CoA (R00742, EC 6.4.1.2). Catalysed by acetyl-CoA/propionyl-CoA/long-chain acyl-CoA carboxylase, biotin carboxylase, biotin carboxyl carrier protein: accA3 (MMARE11_12190); acetyl-CoA/propionyl-CoA carboxylase carboxyl transferase subunit: accD6 (MMARE11_32410).
2) Malonyl-CoA + Acyl-carrier protein => Malonyl-[acyl-carrier protein]. Malonyl-CoA + Acyl-carrier protein <=> CoA + Malonyl-[acyl-carrier protein] (R01626, EC 2.3.1.39, 2.3.1.-). Catalysed by [acyl-carrier-protein] S-malonyltransferase: fabD2 (MMARE11_09350), fabD (MMARE11_32370); fatty acid synthase, bacteria type: fas (MMARE11_37690).
3) Long-chain acyl-CoA + Malonyl-[acyl-carrier protein] => Long-chain 3-oxoacyl-[acyl-carrier protein]. Long-chain acyl-CoA + Malonyl-[acyl-carrier protein] <=> Long-chain 3-oxoacyl-[acyl-carrier protein] + CoA + CO2 (R13257, EC 2.3.1.301). Catalysed by mycobacterial beta-ketoacyl-[acyl-carrier protein] synthase III: fabH (MMARE11_08290).
4) From the product of step 2: Long-chain acyl-[acyl-carrier protein] + Malonyl-[acyl-carrier protein] => Long-chain 3-oxoacyl-[acyl-carrier protein]. Long-chain acyl-[acyl-carrier protein] + Malonyl-[acyl-carrier protein] <=> Long-chain 3-oxoacyl-[acyl-carrier protein] + CO2 + Acyl-carrier protein (R13258, EC 2.3.1.293). Catalysed by meromycolic acid 3-oxoacyl-[acyl-carrier protein] synthase I: kasA (MMARE11_32390).
5) Long-chain 3-oxoacyl-[acyl-carrier protein] => Long-chain (3R)-3-hydroxyacyl-[acyl-carrier protein]. Long-chain (3R)-3-hydroxyacyl-[acyl-carrier protein] + NADP+ <=> Long-chain 3-oxoacyl-[acyl-carrier protein] + NADPH + H+ (R13259, EC 1.1.1.-). Catalysed by meromycolic acid 3-oxoacyl-[acyl-carrier protein] reductase: fabG1 (MMARE11_22110).
6) Long-chain (3R)-3-hydroxyacyl-[acyl-carrier protein] => Long-chain trans-2-enoyl-[acyl-carrier protein]. Long-chain (3R)-3-hydroxyacyl-[acyl-carrier protein] <=> Long-chain trans-2-enoyl-[acyl-carrier protein] + H2O (R13260, EC 4.2.1.-). Catalysed by meromycolic acid (3R)-3-hydroxyacyl-[acyl-carrier protein] dehydratase HadA: MMARE11_09170; meromycolic acid (3R)-3-hydroxyacyl-[acyl-carrier protein] dehydratase HadB: MMARE11_09180; meromycolic acid (3R)-3-hydroxyacyl-[acyl-carrier protein] dehydratase HadAB: MMARE11_00950.
7) Long-chain trans-2-enoyl-[acyl-carrier protein] => Long-chain acyl-[acyl-carrier protein]. Long-chain acyl-[acyl-carrier protein] + NAD+ <=> Long-chain trans-2-enoyl-[acyl-carrier protein] + NADH + H+ (R13261, EC 1.3.1.118). Catalysed by meromycolic acid enoyl-[acyl-carrier protein] reductase: inhA (MMARE11_22120).
8) From the product of step 2: Very-long-chain acyl-[acyl-carrier protein] + Malonyl-[acyl-carrier protein] => Very-long-chain 3-oxoacyl-[acyl-carrier protein]. Very-long-chain acyl-[acyl-carrier protein] + Malonyl-[acyl-carrier protein] <=> Very-long-chain 3-oxoacyl-[acyl-carrier protein] + CO2 + Acyl-carrier protein (R13262, EC 2.3.1.293). Catalysed by meromycolic acid 3-oxoacyl-[acyl-carrier protein] synthase I: kasA.
9) Very-long-chain 3-oxoacyl-[acyl-carrier protein] => Very-long-chain (3R)-3-hydroxyacyl-[acyl-carrier protein]. Very-long-chain (3R)-3-hydroxyacyl-[acyl-carrier protein] + NADP+ <=> Very-long-chain 3-oxoacyl-[acyl-carrier protein] + NADPH + H+ (R13263, EC 1.1.1.-). Catalysed by meromycolic acid 3-oxoacyl-[acyl-carrier protein] reductase: fabG1.
10) Very-long-chain (3R)-3-hydroxyacyl-[acyl-carrier protein] => Very-long-chain trans-2-enoyl-[acyl-carrier protein]. Very-long-chain (3R)-3-hydroxyacyl-[acyl-carrier protein] <=> Very-long-chain trans-2-enoyl-[acyl-carrier protein] + H2O (R13264, EC 4.2.1.-). Catalysed by meromycolic acid (3R)-3-hydroxyacyl-[acyl-carrier protein] dehydratase HadA: MMARE11_09170; meromycolic acid (3R)-3-hydroxyacyl-[acyl-carrier protein] dehydratase HadB: MMARE11_09180; meromycolic acid (3R)-3-hydroxyacyl-[acyl-carrier protein] dehydratase HadAB: MMARE11_00950.
11) Very-long-chain trans-2-enoyl-[acyl-carrier protein] => Very-long-chain acyl-[acyl-carrier protein]. Very-long-chain acyl-[acyl-carrier protein] + NAD+ <=> Very-long-chain trans-2-enoyl-[acyl-carrier protein] + NADH + H+ (R13265, EC 1.3.1.118). Catalysed by meromycolic acid enoyl-[acyl-carrier protein] reductase: inhA.
12) From the product of step 2: Ultra-long-chain mono-unsaturated acyl-[acyl-carrier protein] + Malonyl-[acyl-carrier protein] => Ultra-long-chain mono-unsaturated 3-oxo-fatty acyl-[acyl-carrier protein]. Ultra-long-chain mono-unsaturated acyl-[acyl-carrier protein] + Malonyl-[acyl-carrier protein] <=> Ultra-long-chain mono-unsaturated 3-oxo-fatty acyl-[acyl-carrier protein] + CO2 + Acyl-carrier protein (R13266, EC 2.3.1.293). Catalysed by meromycolic acid 3-oxoacyl-[acyl-carrier protein] synthase I: kasA.
13) Ultra-long-chain mono-unsaturated 3-oxo-fatty acyl-[acyl-carrier protein] => Ultra-long-chain mono-unsaturated (3R)-3-hydroxyacyl-[acyl-carrier protein]. Ultra-long-chain mono-unsaturated (3R)-3-hydroxyacyl-[acyl-carrier protein] + NADP+ <=> Ultra-long-chain mono-unsaturated 3-oxo-fatty acyl-[acyl-carrier protein] + NADPH + H+ (R13267, EC 1.1.1.-). Catalysed by meromycolic acid 3-oxoacyl-[acyl-carrier protein] reductase: fabG1.
14) Ultra-long-chain mono-unsaturated (3R)-3-hydroxyacyl-[acyl-carrier protein] => Ultra-long-chain mono-unsaturated trans-2-enoyl-[acyl-carrier protein]. Ultra-long-chain mono-unsaturated (3R)-3-hydroxyacyl-[acyl-carrier protein] <=> Ultra-long-chain mono-unsaturated trans-2-enoyl-[acyl-carrier protein] + H2O (R13268, EC 4.2.1.-). Catalysed by meromycolic acid (3R)-3-hydroxyacyl-[acyl-carrier protein] dehydratase HadA: MMARE11_09170; meromycolic acid (3R)-3-hydroxyacyl-[acyl-carrier protein] dehydratase HadB: MMARE11_09180; meromycolic acid (3R)-3-hydroxyacyl-[acyl-carrier protein] dehydratase HadAB: MMARE11_00950.
15) Ultra-long-chain mono-unsaturated trans-2-enoyl-[acyl-carrier protein] => Ultra-long-chain mono-unsaturated acyl-[acyl-carrier protein]. Ultra-long-chain mono-unsaturated acyl-[acyl-carrier protein] + NAD+ <=> Ultra-long-chain mono-unsaturated trans-2-enoyl-[acyl-carrier protein] + NADH + H+ (R13269, EC 1.3.1.118). Catalysed by meromycolic acid enoyl-[acyl-carrier protein] reductase: inhA.
16) From the product of step 2: Ultra-long-chain di-unsaturated acyl-[acyl-carrier protein] + Malonyl-[acyl-carrier protein] => Ultra-long-chain di-unsaturated 3-oxo-fatty acyl-[acyl-carrier protein]. Ultra-long-chain di-unsaturated acyl-[acyl-carrier protein] + Malonyl-[acyl-carrier protein] <=> Ultra-long-chain di-unsaturated 3-oxo-fatty acyl-[acyl-carrier protein] + CO2 + Acyl-carrier protein (R13270, EC 2.3.1.294). Catalysed by meromycolic acid 3-oxoacyl-[acyl-carrier protein] synthase II: kasB (MMARE11_32400).
17) Ultra-long-chain di-unsaturated 3-oxo-fatty acyl-[acyl-carrier protein] => Ultra-long-chain di-unsaturated (3R)-3-hydroxyacyl-[acyl-carrier protein]. Ultra-long-chain di-unsaturated (3R)-3-hydroxyacyl-[acyl-carrier protein] + NADP+ <=> Ultra-long-chain di-unsaturated 3-oxo-fatty acyl-[acyl-carrier protein] + NADPH + H+ (R13271, EC 1.1.1.-). Catalysed by meromycolic acid 3-oxoacyl-[acyl-carrier protein] reductase: fabG1.
18) Ultra-long-chain di-unsaturated (3R)-3-hydroxyacyl-[acyl-carrier protein] => Ultra-long-chain di-unsaturated trans-2-enoyl-[acyl-carrier protein]. Ultra-long-chain di-unsaturated (3R)-3-hydroxyacyl-[acyl-carrier protein] <=> Ultra-long-chain di-unsaturated trans-2-enoyl-[acyl-carrier protein] + H2O (R13272, EC 4.2.1.-). Catalysed by meromycolic acid (3R)-3-hydroxyacyl-[acyl-carrier protein] dehydratase HadB: MMARE11_09180.
19) Ultra-long-chain di-unsaturated trans-2-enoyl-[acyl-carrier protein] => Ultra-long-chain di-unsaturated acyl-[acyl-carrier protein]. Ultra-long-chain di-unsaturated acyl-[acyl-carrier protein] + NAD+ <=> Ultra-long-chain di-unsaturated trans-2-enoyl-[acyl-carrier protein] + NADH + H+ (R13273, EC 1.3.1.118). Catalysed by meromycolic acid enoyl-[acyl-carrier protein] reductase: inhA.

Mycolic acid biosynthesis, meromycolic acid + alpha-carboxyacyl-CoA + trehalose => TMM => TDM/mAGP/GMM (module M00887, complete in this genome)
1) Very-long-chain acyl-CoA => Very-long-chain alpha-carboxyacyl-CoA. ATP + Very-long-chain acyl-CoA + HCO3- <=> ADP + Orthophosphate + Very-long-chain alpha-carboxyacyl-CoA (R13256, EC 6.4.1.-). Catalysed by acetyl-CoA/propionyl-CoA/long-chain acyl-CoA carboxylase, biotin carboxylase, biotin carboxyl carrier protein: accA3; propionyl-CoA/long-chain acyl-CoA carboxylase carboxyl transferase subunit: accD5 (MMARE11_12240).
2) New starting compound: Meromycolic acid => Meromycoloyl-[acp Pks13]. ATP + Meromycolic acid + Acyl-carrier protein <=> AMP + Diphosphate + Meromycoloyl-[acp Pks13] (R13274, EC 6.2.1.-). Catalysed by fatty acyl-AMP ligase FadD32: fadD32 (MMARE11_51860).
3) Meromycoloyl-[acp Pks13] + Very-long-chain alpha-carboxyacyl-CoA + alpha,alpha-Trehalose => Trehalose mycolic-beta-ketoester. Meromycoloyl-[acp] + Very-long-chain alpha-carboxyacyl-CoA + alpha,alpha-Trehalose <=> Trehalose mycolic-beta-ketoester + CoA + CO2 + Acyl-carrier protein (R13275). Catalysed by polyketide synthase 13: pks13 (MMARE11_51850).
4) Trehalose mycolic-beta-ketoester => Trehalose monomycolate. Reaction R13276.
5) Trehalose monomycolate => Trehalose dimycolate. 2 Trehalose monomycolate <=> alpha,alpha-Trehalose + Trehalose dimycolate (R13277, EC 2.3.1.122). Catalysed by diacylglycerol O-acyltransferase / trehalose O-mycolyltransferase / mycolyltransferase Ag85: fbpC (MMARE11_02980), fbpB (MMARE11_26980), fbpC_2 (MMARE11_43690), fbpA (MMARE11_51890).
6) From the product of step 4: Trehalose monomycolate => mAGP. Trehalose monomycolate + AGP <=> alpha,alpha-Trehalose + mAGP (R13278, EC 2.3.1.-). Catalysed by diacylglycerol O-acyltransferase / trehalose O-mycolyltransferase / mycolyltransferase Ag85: fbpC, fbpB, fbpC_2, fbpA.
7) From the product of step 4: Trehalose monomycolate + D-Glucose => Glucose monomycolate. Trehalose monomycolate + D-Glucose <=> alpha,alpha-Trehalose + Glucose monomycolate (R13280, EC 2.3.1.-). Catalysed by diacylglycerol O-acyltransferase / trehalose O-mycolyltransferase / mycolyltransferase Ag85: fbpC, fbpB, fbpC_2, fbpA.

Further reactions
* Trehalose dimycolate => Mycolic acid. Trehalose dimycolate + H2O <=> Mycolic acid + Trehalose monomycolate (R13279). Catalysed by trehalose dimycolate hydrolase: cut3 (MMARE11_10560).
* Apo-[acyl-carrier protein] => Acyl-carrier protein. CoA + Apo-[acyl-carrier protein] <=> Adenosine 3',5'-bisphosphate + Acyl-carrier protein (R01625, EC 2.7.8.7). Catalysed by holo-[acyl-carrier protein] synthase: acpS (MMARE11_37680); enterobactin synthetase component D / holo-[acyl-carrier protein] synthase: pptII (MMARE11_18440).

Other genes on the map
* desA1_1 (MMARE11_36110): acyl-[acyl-carrier protein] desaturase DesA1_1 [K03921; EC 1.14.19.2, 1.14.19.11, 1.14.19.26]
* desA1 (MMARE11_46640): acyl-[acyl-carrier protein] desaturase DesA1 [K03921; EC 1.14.19.2, 1.14.19.11, 1.14.19.26]
* desA2 (MMARE11_41940): acyl-[acyl-carrier protein] desaturase DesA2 [K03922; EC 1.14.19.2, 1.14.19.-]
* umaA (MMARE11_07440): mycolic acid methyltransferase UmaA [K26590; EC 2.1.1.-]
* pcaA (MMARE11_07450): cyclopropane mycolic acid synthase PcaA [K26591]
* mmaA4 (MMARE11_09260): hydroxy mycolic acid synthase MmaA4 [K26592]
* mmaA3 (MMARE11_09270): methoxy mycolic acid synthase MmaA3 [K26593]
* mmaA5_1 (MMARE11_09280): cyclopropane mycolic acid synthase MmaA2 [K26595]
* mmaA5 (MMARE11_37270): cyclopropane mycolic acid synthase MmaA2 [K26595]
* cmaA2 (MMARE11_07800): cyclopropane mycolic acid synthase CmaA2 [K26596]

Modules complete in this genome
* Mycolic acid biosynthesis, meromycolic acid + alpha-carboxyacyl-CoA + trehalose => TMM => TDM/mAGP/GMM (M00887)
* Meromycolic acid biosynthesis, initiation and elongation FAS II (KasA) (M00885)
* Meromycolic acid biosynthesis, initiation and elongation FAS II (KasA and KasB) (M00886)
